Glycerophospholipid metabolism in Eisenbergiella nov ERR2221109 (part 2 of 2)
Subsystem of AGORA2 Eisenbergiella nov ERR2221109, a genome-scale metabolic model of Eisenbergiella nov ERR2221109, version 2.01. It holds 136 reactions and 21 genes.

72. anteisoheptadecanoyl-CDPdiacylglycerol-serine O-phosphatidyltransferase (PSSAAI17), EC 2.7.8.8
   CDP-1,2-dianteisoheptadecanoylglycerol (14-methyl-hexadecanoyl, anteiso-C17) + L-serine -> CMP + H+ + Phosphatidylserine (14-methyl-hexadecanoyl, anteiso-C17)  (cytosol)
   MetaNetX MNXR28684

73. anteisoheptadecanoyl-phosphatidylserine decarboxylase (PSDAI17), EC 4.1.1.65
   H+ + Phosphatidylserine (14-methyl-hexadecanoyl, anteiso-C17) -> CO2 + Phosphatidylethanolamine (14-methyl-hexadecanoyl, anteiso-C17)  (cytosol)
   MetaNetX MNXR28690

74. isotetradecanoyl-glycerol-3-phosphate O-acyltransferase (G3PATI14), EC 2.3.1.15
   Glycerol 3-phosphate + H+ + fa1coa,Iso-C14:0 CoA Isotetradecanoyl-CoA -> 1-isotetradecanoyl-sn-glycerol 3-phosphate (12-methyl-tridecanoyl, iso-C14) + CoA  (cytosol)
   Genes: ERR2221109.contigs.RAST.CDS.1256 and ERR2221109.contigs.RAST.CDS.1222
   MetaNetX MNXR28664

75. isotetradecanoyl-1-acylglycerol-3-phosphate O-acyltransferase (ACOAAGPATI14), EC 2.3.1.51
   1-isotetradecanoyl-sn-glycerol 3-phosphate (12-methyl-tridecanoyl, iso-C14) + fa1coa,Iso-C14:0 CoA Isotetradecanoyl-CoA -> CoA + H+ + 1,2-diisotetradecanoyl-sn-glycerol 3-phosphate (12-methyl-tridecanoyl, iso-C14)  (cytosol)
   Genes: ERR2221109.contigs.RAST.CDS.3263 or ERR2221109.contigs.RAST.CDS.355
   MetaNetX MNXR28673

76. isotetradecanoyl-phosphatidate cytidylyltransferase (DASYNI14), EC 2.7.7.41
   CTP + H+ + 1,2-diisotetradecanoyl-sn-glycerol 3-phosphate (12-methyl-tridecanoyl, iso-C14) -> CDP-1,2-diisotetradecanoylglycerol (12-methyl-tridecanoyl, iso-C14) + Diphosphate  (cytosol)
   Genes: ERR2221109.contigs.RAST.CDS.4815
   MetaNetX MNXR80503

77. isotetradecanoyl-CDPdiacylglycerolsn-glycerol-3-phosphate 3-phosphatidyltransferase (PGSAI14), EC 2.7.8.5
   CDP-1,2-diisotetradecanoylglycerol (12-methyl-tridecanoyl, iso-C14) + Glycerol 3-phosphate -> CMP + H+ + Phosphatidylglycerophosphate (12-methyltridecanoyl, iso-C14)  (cytosol)
   Genes: ERR2221109.contigs.RAST.CDS.6635 or ERR2221109.contigs.RAST.CDS.1682
   MetaNetX MNXR28718

78. isopentadecanoyl-glycerol-3-phosphate O-acyltransferase (G3PATI15), EC 2.3.1.15
   Glycerol 3-phosphate + H+ + fa3coa,Iso-C15:0 CoA Isopentadecanoyl-CoA -> 1-isopentadecanoyl-sn-glycerol 3-phosphate (13-methyl-tetradecanoyl, iso-C15) + CoA  (cytosol)
   Genes: ERR2221109.contigs.RAST.CDS.1222 and ERR2221109.contigs.RAST.CDS.1256
   MetaNetX MNXR28665

79. isopentadecanoyl-1-acylglycerol-3-phosphate O-acyltransferase (ACOAAGPATI15), EC 2.3.1.51
   1-isopentadecanoyl-sn-glycerol 3-phosphate (13-methyl-tetradecanoyl, iso-C15) + fa3coa,Iso-C15:0 CoA Isopentadecanoyl-CoA -> CoA + H+ + 1,2-diisopentadecanoyl-sn-glycerol 3-phosphate (13-methyl-tetradecanoyl, iso-C15)  (cytosol)
   Genes: ERR2221109.contigs.RAST.CDS.3263 or ERR2221109.contigs.RAST.CDS.355
   MetaNetX MNXR28674

80. isopentadecanoyl-phosphatidate cytidylyltransferase (DASYNI15), EC 2.7.7.41
   CTP + H+ + 1,2-diisopentadecanoyl-sn-glycerol 3-phosphate (13-methyl-tetradecanoyl, iso-C15) -> CDP-1,2-diisopentadecanoylglycerol (13-methyl-tetradecanoyl, iso-C15) + Diphosphate  (cytosol)
   Genes: ERR2221109.contigs.RAST.CDS.4815
   MetaNetX MNXR80504

81. isopentadecanoyl-CDPdiacylglycerolsn-glycerol-3-phosphate 3-phosphatidyltransferase (PGSAI15), EC 2.7.8.5
   CDP-1,2-diisopentadecanoylglycerol (13-methyl-tetradecanoyl, iso-C15) + Glycerol 3-phosphate -> CMP + H+ + Phosphatidylglycerophosphate (13-methyltetradecanoyl, iso-C15)  (cytosol)
   Genes: ERR2221109.contigs.RAST.CDS.1682 or ERR2221109.contigs.RAST.CDS.6635
   MetaNetX MNXR28719

82. isohexadecanoyl-glycerol-3-phosphate O-acyltransferase (G3PATI16), EC 2.3.1.15
   Glycerol 3-phosphate + H+ + fa6coa,Iso-C16:0 CoA Isohexadecanoyl-CoA -> 1-isohexadecanoyl-sn-glycerol 3-phosphate (14-methyl-pentadecanoyl, iso-C16) + CoA  (cytosol)
   Genes: ERR2221109.contigs.RAST.CDS.1256 and ERR2221109.contigs.RAST.CDS.1222
   MetaNetX MNXR28667

83. isohexadecanoyl-1-acylglycerol-3-phosphate O-acyltransferase (ACOAAGPATI16), EC 2.3.1.51
   1-isohexadecanoyl-sn-glycerol 3-phosphate (14-methyl-pentadecanoyl, iso-C16) + fa6coa,Iso-C16:0 CoA Isohexadecanoyl-CoA -> CoA + H+ + 1,2-diisohexadecanoyl-sn-glycerol 3-phosphate (14-methyl-pentadecanoyl, iso-C16)  (cytosol)
   Genes: ERR2221109.contigs.RAST.CDS.355 or ERR2221109.contigs.RAST.CDS.3263
   MetaNetX MNXR28676

84. isohexadecanoyl-phosphatidate cytidylyltransferase (DASYNI16), EC 2.7.7.41
   CTP + H+ + 1,2-diisohexadecanoyl-sn-glycerol 3-phosphate (14-methyl-pentadecanoyl, iso-C16) -> CDP-1,2-diisohexadecanoylglycerol (14-methyl-pentadecanoyl, iso-C16) + Diphosphate  (cytosol)
   Genes: ERR2221109.contigs.RAST.CDS.4815
   MetaNetX MNXR80506

85. isohexadecanoyl-CDPdiacylglycerolsn-glycerol-3-phosphate 3-phosphatidyltransferase (PGSAI16), EC 2.7.8.5
   CDP-1,2-diisohexadecanoylglycerol (14-methyl-pentadecanoyl, iso-C16) + Glycerol 3-phosphate -> CMP + H+ + Phosphatidylglycerophosphate (14-methylpentadecanoyl, iso-C16)  (cytosol)
   Genes: ERR2221109.contigs.RAST.CDS.6635 or ERR2221109.contigs.RAST.CDS.1682
   MetaNetX MNXR28721

86. isoheptadecanoyl-glycerol-3-phosphate O-acyltransferase (G3PATI17), EC 2.3.1.15
   Glycerol 3-phosphate + fa11coa, Iso-C17:0 CoA Isoheptadecanoyl-CoA -> 1-isoheptadecanoyl-sn-glycerol 3-phosphate (15-methyl-hexadecanoyl, iso-C17) + CoA  (cytosol)
   Genes: ERR2221109.contigs.RAST.CDS.1256 and ERR2221109.contigs.RAST.CDS.1222
   MetaNetX MNXR28662

87. isoheptadecanoyl-1-acylglycerol-3-phosphate O-acyltransferase (ACOAAGPATI17), EC 2.3.1.51
   1-isoheptadecanoyl-sn-glycerol 3-phosphate (15-methyl-hexadecanoyl, iso-C17) + fa11coa, Iso-C17:0 CoA Isoheptadecanoyl-CoA -> CoA + 1,2-diisoheptadecanoyl-sn-glycerol 3-phosphate (15-methyl-hexadecanoyl, iso-C17)  (cytosol)
   Genes: ERR2221109.contigs.RAST.CDS.355 or ERR2221109.contigs.RAST.CDS.3263
   MetaNetX MNXR28672

88. isoheptadecanoyl-phosphatidate cytidylyltransferase (DASYNI17), EC 2.7.7.41
   CTP + H+ + 1,2-diisoheptadecanoyl-sn-glycerol 3-phosphate (15-methyl-hexadecanoyl, iso-C17) -> CDP-1,2-diisoheptadecanoylglycerol (15-methyl-hexadecanoyl, iso-C17) + Diphosphate  (cytosol)
   Genes: ERR2221109.contigs.RAST.CDS.4815
   MetaNetX MNXR80501

89. isoheptadecanoyl-CDPdiacylglycerolsn-glycerol-3-phosphate 3-phosphatidyltransferase (PGSAI17), EC 2.7.8.5
   CDP-1,2-diisoheptadecanoylglycerol (15-methyl-hexadecanoyl, iso-C17) + Glycerol 3-phosphate -> CMP + H+ + Phosphatidylglycerophosphate (15-methyl-hexadecanoyl, iso-C17)  (cytosol)
   Genes: ERR2221109.contigs.RAST.CDS.6635 or ERR2221109.contigs.RAST.CDS.1682
   MetaNetX MNXR28716

90. isoheptadecanoyl-Phosphatidylglycerophosphate phosphohydrolase (PGPPI17), EC 3.1.3.27
   H2O + Phosphatidylglycerophosphate (15-methyl-hexadecanoyl, iso-C17) -> Phosphatidylglycerol (15-methyl-hexadecanoyl, iso-C17) + phosphate  (cytosol)
   MetaNetX MNXR28722

91. isoheptadecanoyl-CDPdiacylglycerol-serine O-phosphatidyltransferase (PSSAI17), EC 2.7.8.8
   CDP-1,2-diisoheptadecanoylglycerol (15-methyl-hexadecanoyl, iso-C17) + L-serine -> CMP + H+ + Phosphatidylserine (15-methyl-hexadecanoyl, iso-C17)  (cytosol)
   MetaNetX MNXR28683

92. isoheptadecanoyl-phosphatidylserine decarboxylase (PSDI17), EC 4.1.1.65
   H+ + Phosphatidylserine (15-methyl-hexadecanoyl, iso-C17) -> CO2 + Phosphatidylethanolamine (15-methyl-hexadecanoyl, iso-C17)  (cytosol)
   MetaNetX MNXR28689

93. glycerol-3-phosphate cytidylyltransferase (G3PCT), EC 2.7.7.39
   CTP + Glycerol 3-phosphate + H+ -> CDPglycerol + Diphosphate  (cytosol)
   MetaNetX MNXR99874

94. Glycerol-3-Phosphate Dehydrogenase (NAD) (G3PD1), EC 1.1.1.94
   Glycerol 3-phosphate + NAD+ <-> Dihydroxyacetone phosphate + H+ + NADH  (cytosol)
   Genes: ERR2221109.contigs.RAST.CDS.1257
   MetaNetX MNXR2438

95. Alkaline Phosphatase (ALKP), EC 3.1.3.1
   Dihydroxyacetone phosphate + H2O -> glycerone + phosphate  (cytosol)
   Genes: ERR2221109.contigs.RAST.CDS.259
   MetaNetX MNXR662

96. glycerol-3-phosphate dehydrogenase (NADP) (G3PD2), EC 1.1.1.94
   Glycerol 3-phosphate + NADP+ -> Dihydroxyacetone phosphate + H+ + NADPH  (cytosol)
   Genes: ERR2221109.contigs.RAST.CDS.1257
   Rhea 11099; KEGG R00844; MetaNetX MNXR99877

97. Phosphatidylserine syntase (n-C18:0) (PSSA180), EC 2.7.8.8
   CDP-1,2-dioctadecanoylglycerol + L-serine -> CMP + H+ + phosphatidylserine (dioctadecanoyl, n-C18:0)  (cytosol)
   MetaNetX MNXR69817

98. Phosphatidylserine decarboxylase (n-C18:0) (PSD180), EC 4.1.1.65
   H+ + phosphatidylserine (dioctadecanoyl, n-C18:0) -> CO2 + phosphatidylethanolamine (dioctadecanoyl, n-C18:0)  (cytosol)
   MetaNetX MNXR69806

99. Glycerophosphodiester Phosphodiesterase (Glycerophosphocholine) (GPDDA1), EC 3.1.4.2, 3.1.4.46
   sn-Glycero-3-phosphocholine + H2O -> Choline + Glycerol 3-phosphate + H+  (cytosol)
   Genes: ERR2221109.contigs.RAST.CDS.3258 or ERR2221109.contigs.RAST.CDS.364
   Rhea 16064; KEGG R01030; MetaNetX MNXR100410

100. Lysophospholipase L1 (2-acylglycerophosphoethanolamine, n-C12:0) (LPLIPAL1E120), EC 3.1.1.5
   1-Acyl-sn-glycero-3-phosphoethanolamine (n-C12:0) + H2O -> laurate + sn-Glycero-3-phosphoethanolamine + H+  (cytosol)
   Genes: (ERR2221109.contigs.RAST.CDS.172 or ERR2221109.contigs.RAST.CDS.2987) or ERR2221109.contigs.RAST.CDS.5664
   MetaNetX MNXR94194

101. Glycerophosphodiester phosphodiesterase (Glycerophosphoethanolamine) (GPDDA2), EC 3.1.4.46
   sn-Glycero-3-phosphoethanolamine + H2O -> Ethanolamine + Glycerol 3-phosphate + H+  (cytosol)
   Genes: ERR2221109.contigs.RAST.CDS.3258 or ERR2221109.contigs.RAST.CDS.364
   MetaNetX MNXR2803

102. Lysophospholipase L1 (2-acylglycerophosphoethanolamine, n-C14:0) (LPLIPAL1E140), EC 3.1.1.5
   1-Acyl-sn-glycero-3-phosphoethanolamine (n-C14:0) + H2O -> sn-Glycero-3-phosphoethanolamine + H+ + tetradecanoate (n-C14:0)  (cytosol)
   Genes: (ERR2221109.contigs.RAST.CDS.2987 or ERR2221109.contigs.RAST.CDS.172) or ERR2221109.contigs.RAST.CDS.5664
   MetaNetX MNXR3277

103. Lysophospholipase L1 (2-acylglycerophosphoethanolamine, n-C14:1) (LPLIPAL1E141), EC 3.1.1.5
   1-Acyl-sn-glycero-3-phosphoethanolamine (n-C14:1) + H2O -> sn-Glycero-3-phosphoethanolamine + H+ + tetradecenoate (n-C14:1)  (cytosol)
   Genes: (ERR2221109.contigs.RAST.CDS.2987 or ERR2221109.contigs.RAST.CDS.172) or ERR2221109.contigs.RAST.CDS.5664
   MetaNetX MNXR94195

104. Lysophospholipase L1 (2-acylglycerophosphoethanolamine, n-C16:0) (LPLIPAL1E160), EC 3.1.1.5
   1-Acyl-sn-glycero-3-phosphoethanolamine (n-C16:0) + H2O -> sn-Glycero-3-phosphoethanolamine + H+ + Hexadecanoate (n-C16:0)  (cytosol)
   Genes: (ERR2221109.contigs.RAST.CDS.2987 or ERR2221109.contigs.RAST.CDS.172) or ERR2221109.contigs.RAST.CDS.5664
   MetaNetX MNXR3279

105. Lysophospholipase L1 (2-acylglycerophosphoethanolamine, n-C16:1) (LPLIPAL1E161), EC 3.1.1.5
   1-Acyl-sn-glycero-3-phosphoethanolamine (n-C16:1) + H2O -> sn-Glycero-3-phosphoethanolamine + H+ + Hexadecenoate (n-C16:1)  (cytosol)
   Genes: (ERR2221109.contigs.RAST.CDS.2987 or ERR2221109.contigs.RAST.CDS.172) or ERR2221109.contigs.RAST.CDS.5664
   MetaNetX MNXR94196

106. Lysophospholipase L1 (2-acylglycerophosphoethanolamine, n-C18:0) (LPLIPAL1E180), EC 3.1.1.5
   1-Acyl-sn-glycero-3-phosphoethanolamine (n-C18:0) + H2O -> sn-Glycero-3-phosphoethanolamine + H+ + octadecanoate (n-C18:0)  (cytosol)
   Genes: (ERR2221109.contigs.RAST.CDS.172 or ERR2221109.contigs.RAST.CDS.2987) or ERR2221109.contigs.RAST.CDS.5664
   MetaNetX MNXR80382

107. Lysophospholipase L1 (2-acylglycerophosphoethanolamine, n-C18:1) (LPLIPAL1E181), EC 3.1.1.5
   1-Acyl-sn-glycero-3-phosphoethanolamine (n-C18:1) + H2O -> sn-Glycero-3-phosphoethanolamine + H+ + octadecenoate (n-C18:1)  (cytosol)
   Genes: (ERR2221109.contigs.RAST.CDS.172 or ERR2221109.contigs.RAST.CDS.2987) or ERR2221109.contigs.RAST.CDS.5664
   MetaNetX MNXR80383

108. Lysophospholipase L1 (2-acylglycerophosphoglycerol, n-C12:0) (LPLIPAL1G120), EC 3.1.1.5
   1-Acyl-sn-glycero-3-phosphoglycerol (n-C12:0) + H2O -> laurate + Glycerophosphoglycerol + H+  (cytosol)
   Genes: (ERR2221109.contigs.RAST.CDS.2987 or ERR2221109.contigs.RAST.CDS.172) or ERR2221109.contigs.RAST.CDS.5664
   MetaNetX MNXR94197

109. Glycerophosphodiester phosphodiesterase (Glycerophosphoglycerol) (GPDDA4), EC 3.1.4.46
   Glycerophosphoglycerol + H2O -> Glycerol 3-phosphate + Glycerol + H+  (cytosol)
   Genes: ERR2221109.contigs.RAST.CDS.364 or ERR2221109.contigs.RAST.CDS.3258
   MetaNetX MNXR69183

110. Lysophospholipase L1 (2-acylglycerophosphoglycerol, n-C14:0) (LPLIPAL1G140), EC 3.1.1.5
   1-Acyl-sn-glycero-3-phosphoglycerol (n-C14:0) + H2O -> Glycerophosphoglycerol + H+ + tetradecanoate (n-C14:0)  (cytosol)
   Genes: (ERR2221109.contigs.RAST.CDS.172 or ERR2221109.contigs.RAST.CDS.2987) or ERR2221109.contigs.RAST.CDS.5664
   MetaNetX MNXR94198

111. Lysophospholipase L1 (2-acylglycerophosphoglycerol, n-C14:1) (LPLIPAL1G141), EC 3.1.1.5
   1-Acyl-sn-glycero-3-phosphoglycerol (n-C14:1) + H2O -> Glycerophosphoglycerol + H+ + tetradecenoate (n-C14:1)  (cytosol)
   Genes: (ERR2221109.contigs.RAST.CDS.2987 or ERR2221109.contigs.RAST.CDS.172) or ERR2221109.contigs.RAST.CDS.5664
   MetaNetX MNXR94199

112. Lysophospholipase L1 (2-acylglycerophosphoglycerol, n-C16:0) (LPLIPAL1G160), EC 3.1.1.5
   1-Acyl-sn-glycero-3-phosphoglycerol (n-C16:0) + H2O -> Glycerophosphoglycerol + H+ + Hexadecanoate (n-C16:0)  (cytosol)
   Genes: (ERR2221109.contigs.RAST.CDS.2987 or ERR2221109.contigs.RAST.CDS.172) or ERR2221109.contigs.RAST.CDS.5664
   MetaNetX MNXR94200

113. Lysophospholipase L1 (2-acylglycerophosphoglycerol, n-C16:1) (LPLIPAL1G161), EC 3.1.1.5
   1-Acyl-sn-glycero-3-phosphoglycerol (n-C16:1) + H2O -> Glycerophosphoglycerol + H+ + Hexadecenoate (n-C16:1)  (cytosol)
   Genes: (ERR2221109.contigs.RAST.CDS.2987 or ERR2221109.contigs.RAST.CDS.172) or ERR2221109.contigs.RAST.CDS.5664
   MetaNetX MNXR94201

114. Lysophospholipase L1 (2-acylglycerophosphoglycerol, n-C18:0) (LPLIPAL1G180), EC 3.1.1.5
   1-Acyl-sn-glycero-3-phosphoglycerol (n-C18:0) + H2O -> Glycerophosphoglycerol + H+ + octadecanoate (n-C18:0)  (cytosol)
   Genes: (ERR2221109.contigs.RAST.CDS.172 or ERR2221109.contigs.RAST.CDS.2987) or ERR2221109.contigs.RAST.CDS.5664
   MetaNetX MNXR94202

115. Lysophospholipase L1 (2-acylglycerophosphoglycerol, n-C18:1) (LPLIPAL1G181), EC 3.1.1.5
   1-Acyl-sn-glycero-3-phosphoglycerol (n-C18:1) + H2O -> Glycerophosphoglycerol + H+ + octadecenoate (n-C18:1)  (cytosol)
   Genes: (ERR2221109.contigs.RAST.CDS.172 or ERR2221109.contigs.RAST.CDS.2987) or ERR2221109.contigs.RAST.CDS.5664
   MetaNetX MNXR69346

116. Lysophospholipase L2 (2-acylglycerophosphotidate, n-C12:0) (LPLIPAL2A120), EC 3.1.1.5
   2-dodecanoyl-sn-glycerol 3-phosphate + H2O -> laurate + Glycerol 3-phosphate + 2 H+  (cytosol)
   Genes: (ERR2221109.contigs.RAST.CDS.2987 or ERR2221109.contigs.RAST.CDS.172) or ERR2221109.contigs.RAST.CDS.5664
   MetaNetX MNXR69347

117. Lysophospholipase L2 (2-acylglycerophosphotidate, n-C14:0) (LPLIPAL2A140), EC 3.1.1.5
   2-tetradecanoyl-sn-glycerol 3-phosphate + H2O -> Glycerol 3-phosphate + 2 H+ + tetradecanoate (n-C14:0)  (cytosol)
   Genes: (ERR2221109.contigs.RAST.CDS.172 or ERR2221109.contigs.RAST.CDS.2987) or ERR2221109.contigs.RAST.CDS.5664
   MetaNetX MNXR69348

118. Lysophospholipase L2 (2-acylglycerophosphotidate, n-C14:1) (LPLIPAL2A141), EC 3.1.1.5
   2-tetradec-7-enoyl-sn-glycerol 3-phosphate + H2O -> Glycerol 3-phosphate + 2 H+ + tetradecenoate (n-C14:1)  (cytosol)
   Genes: (ERR2221109.contigs.RAST.CDS.172 or ERR2221109.contigs.RAST.CDS.2987) or ERR2221109.contigs.RAST.CDS.5664
   MetaNetX MNXR69349

119. Lysophospholipase L2 (2-acylglycerophosphotidate, n-C16:0) (LPLIPAL2A160), EC 3.1.1.5
   2-hexadecanoyl-sn-glycerol 3-phosphate + H2O -> Glycerol 3-phosphate + 2 H+ + Hexadecanoate (n-C16:0)  (cytosol)
   Genes: (ERR2221109.contigs.RAST.CDS.172 or ERR2221109.contigs.RAST.CDS.2987) or ERR2221109.contigs.RAST.CDS.5664
   MetaNetX MNXR83224

120. Lysophospholipase L2 (2-acylglycerophosphotidate, n-C16:1) (LPLIPAL2A161), EC 3.1.1.5
   2-hexadec-9-enoyl-sn-glycerol 3-phosphate + H2O -> Glycerol 3-phosphate + 2 H+ + Hexadecenoate (n-C16:1)  (cytosol)
   Genes: (ERR2221109.contigs.RAST.CDS.2987 or ERR2221109.contigs.RAST.CDS.172) or ERR2221109.contigs.RAST.CDS.5664
   MetaNetX MNXR80385

121. Lysophospholipase L2 (2-acylglycerophosphotidate, n-C18:0) (LPLIPAL2A180), EC 3.1.1.5
   2-octadecanoyl-sn-glycerol 3-phosphate + H2O -> Glycerol 3-phosphate + 2 H+ + octadecanoate (n-C18:0)  (cytosol)
   Genes: (ERR2221109.contigs.RAST.CDS.172 or ERR2221109.contigs.RAST.CDS.2987) or ERR2221109.contigs.RAST.CDS.5664
   MetaNetX MNXR83225

122. Lysophospholipase L2 (2-acylglycerophosphotidate, n-C18:1) (LPLIPAL2A181), EC 3.1.1.5
   2-octadec-11-enoyl-sn-glycerol 3-phosphate + H2O -> Glycerol 3-phosphate + 2 H+ + octadecenoate (n-C18:1)  (cytosol)
   Genes: (ERR2221109.contigs.RAST.CDS.2987 or ERR2221109.contigs.RAST.CDS.172) or ERR2221109.contigs.RAST.CDS.5664
   MetaNetX MNXR69352

123. Lysophospholipase L2 (2-acylglycerophosphoethanolamine, n-C12:0) (LPLIPAL2E120), EC 3.1.1.5
   2-Acyl-sn-glycero-3-phosphoethanolamine (n-C12:0) + H2O -> laurate + sn-Glycero-3-phosphoethanolamine + H+  (cytosol)
   Genes: (ERR2221109.contigs.RAST.CDS.2987 or ERR2221109.contigs.RAST.CDS.172) or ERR2221109.contigs.RAST.CDS.5664
   MetaNetX MNXR94217

124. Lysophospholipase L2 (2-acylglycerophosphoethanolamine, n-C14:0) (LPLIPAL2E140), EC 3.1.1.5
   2-Acyl-sn-glycero-3-phosphoethanolamine (n-C14:0) + H2O -> sn-Glycero-3-phosphoethanolamine + H+ + tetradecanoate (n-C14:0)  (cytosol)
   Genes: (ERR2221109.contigs.RAST.CDS.2987 or ERR2221109.contigs.RAST.CDS.172) or ERR2221109.contigs.RAST.CDS.5664
   MetaNetX MNXR3312

125. Lysophospholipase L2 (2-acylglycerophosphoethanolamine, n-C14:1) (LPLIPAL2E141), EC 3.1.1.5
   2-Acyl-sn-glycero-3-phosphoethanolamine (n-C14:1) + H2O -> sn-Glycero-3-phosphoethanolamine + H+ + tetradecenoate (n-C14:1)  (cytosol)
   Genes: (ERR2221109.contigs.RAST.CDS.2987 or ERR2221109.contigs.RAST.CDS.172) or ERR2221109.contigs.RAST.CDS.5664
   MetaNetX MNXR94218

126. Lysophospholipase L2 (2-acylglycerophosphoethanolamine, n-C16:0) (LPLIPAL2E160), EC 3.1.1.5
   2-Acyl-sn-glycero-3-phosphoethanolamine (n-C16:0) + H2O -> sn-Glycero-3-phosphoethanolamine + H+ + Hexadecanoate (n-C16:0)  (cytosol)
   Genes: (ERR2221109.contigs.RAST.CDS.2987 or ERR2221109.contigs.RAST.CDS.172) or ERR2221109.contigs.RAST.CDS.5664
   MetaNetX MNXR69370

127. Lysophospholipase L2 (2-acylglycerophosphoethanolamine, n-C16:1) (LPLIPAL2E161), EC 3.1.1.5
   2-Acyl-sn-glycero-3-phosphoethanolamine (n-C16:1) + H2O -> sn-Glycero-3-phosphoethanolamine + H+ + Hexadecenoate (n-C16:1)  (cytosol)
   Genes: (ERR2221109.contigs.RAST.CDS.2987 or ERR2221109.contigs.RAST.CDS.172) or ERR2221109.contigs.RAST.CDS.5664
   MetaNetX MNXR94219

128. Lysophospholipase L2 (2-acylglycerophosphoethanolamine, n-C18:0) (LPLIPAL2E180), EC 3.1.1.5
   2-Acyl-sn-glycero-3-phosphoethanolamine (n-C18:0) + H2O -> sn-Glycero-3-phosphoethanolamine + H+ + octadecanoate (n-C18:0)  (cytosol)
   Genes: (ERR2221109.contigs.RAST.CDS.2987 or ERR2221109.contigs.RAST.CDS.172) or ERR2221109.contigs.RAST.CDS.5664
   MetaNetX MNXR69371

129. Lysophospholipase L2 (2-acylglycerophosphoethanolamine, n-C18:1) (LPLIPAL2E181), EC 3.1.1.5
   2-Acyl-sn-glycero-3-phosphoethanolamine (n-C18:1) + H2O -> sn-Glycero-3-phosphoethanolamine + H+ + octadecenoate (n-C18:1)  (cytosol)
   Genes: (ERR2221109.contigs.RAST.CDS.2987 or ERR2221109.contigs.RAST.CDS.172) or ERR2221109.contigs.RAST.CDS.5664
   MetaNetX MNXR94220

130. Lysophospholipase L2 (2-acylglycerophosphoglycerol, n-C12:0) (LPLIPAL2G120), EC 3.1.1.5
   2-Acyl-sn-glycero-3-phosphoglycerol (n-C12:0) + H2O -> laurate + Glycerophosphoglycerol + H+  (cytosol)
   Genes: (ERR2221109.contigs.RAST.CDS.172 or ERR2221109.contigs.RAST.CDS.2987) or ERR2221109.contigs.RAST.CDS.5664
   MetaNetX MNXR94221

131. Lysophospholipase L2 (2-acylglycerophosphoglycerol, n-C14:0) (LPLIPAL2G140), EC 3.1.1.5
   2-Acyl-sn-glycero-3-phosphoglycerol (n-C14:0) + H2O -> Glycerophosphoglycerol + H+ + tetradecanoate (n-C14:0)  (cytosol)
   Genes: (ERR2221109.contigs.RAST.CDS.172 or ERR2221109.contigs.RAST.CDS.2987) or ERR2221109.contigs.RAST.CDS.5664
   MetaNetX MNXR94222

132. Lysophospholipase L2 (2-acylglycerophosphoglycerol, n-C14:1) (LPLIPAL2G141), EC 3.1.1.5
   2-Acyl-sn-glycero-3-phosphoglycerol (n-C14:1) + H2O -> Glycerophosphoglycerol + H+ + tetradecenoate (n-C14:1)  (cytosol)
   Genes: (ERR2221109.contigs.RAST.CDS.172 or ERR2221109.contigs.RAST.CDS.2987) or ERR2221109.contigs.RAST.CDS.5664
   MetaNetX MNXR94223

133. Lysophospholipase L2 (2-acylglycerophosphoglycerol, n-C16:0) (LPLIPAL2G160), EC 3.1.1.5
   2-Acyl-sn-glycero-3-phosphoglycerol (n-C16:0) + H2O -> Glycerophosphoglycerol + H+ + Hexadecanoate (n-C16:0)  (cytosol)
   Genes: (ERR2221109.contigs.RAST.CDS.172 or ERR2221109.contigs.RAST.CDS.2987) or ERR2221109.contigs.RAST.CDS.5664
   MetaNetX MNXR94224

134. Lysophospholipase L2 (2-acylglycerophosphoglycerol, n-C16:1) (LPLIPAL2G161), EC 3.1.1.5
   2-Acyl-sn-glycero-3-phosphoglycerol (n-C16:1) + H2O -> Glycerophosphoglycerol + H+ + Hexadecenoate (n-C16:1)  (cytosol)
   Genes: (ERR2221109.contigs.RAST.CDS.172 or ERR2221109.contigs.RAST.CDS.2987) or ERR2221109.contigs.RAST.CDS.5664
   MetaNetX MNXR94225

135. Lysophospholipase L2 (2-acylglycerophosphoglycerol, n-C18:0) (LPLIPAL2G180), EC 3.1.1.5
   2-Acyl-sn-glycero-3-phosphoglycerol (n-C18:0) + H2O -> Glycerophosphoglycerol + H+ + octadecanoate (n-C18:0)  (cytosol)
   Genes: (ERR2221109.contigs.RAST.CDS.2987 or ERR2221109.contigs.RAST.CDS.172) or ERR2221109.contigs.RAST.CDS.5664
   MetaNetX MNXR94226

136. Lysophospholipase L2 (2-acylglycerophosphoglycerol, n-C18:1) (LPLIPAL2G181), EC 3.1.1.5
   2-Acyl-sn-glycero-3-phosphoglycerol (n-C18:1) + H2O -> Glycerophosphoglycerol + H+ + octadecenoate (n-C18:1)  (cytosol)
   Genes: (ERR2221109.contigs.RAST.CDS.2987 or ERR2221109.contigs.RAST.CDS.172) or ERR2221109.contigs.RAST.CDS.5664
   MetaNetX MNXR94227